AGORA2 Staphylococcus aureus subsp aureus CIGC128: Methionine and cysteine metabolism
Organism: Staphylococcus aureus subsp aureus CIGC128
19 reactions and 20 genes.

reaction | equation | compartment | EC | gene rule | PMID
Methyltransferase | 5 Methyltetrahydropteroyltri L glutamate + S-Adenosyl-L-homocysteine + H+ ⇌ S-Adenosyl-L-methionine + Tetrahydropteroyltri L glutamate | cytosol | 2.1.1.- | DH56_RS08595 | -
S-adenosylhomocysteine nucleosidase reversible | S-Adenosyl-L-homocysteine + H2O ⇌ Adenine + S-Ribosyl-L-homocysteine | cytosol | 3.2.2.9 | DH56_RS14555 and DH56_RS14555 | -
S-ribosylhomocysteine cleavage enzyme | S-Ribosyl-L-homocysteine → 4,5-dihydroxy-2,3-pentanedione + L-homocysteine | cytosol | 4.4.1.21 | DH56_RS17430 | -
Cystathionine Beta-Synthase | L-homocysteine + L-serine → L-cystathionine + H2O | cytosol | 4.2.1.22 | 931459.3.2330_5.peg or 931459.3.939_8.peg | -
Cystathionine G-Lyase | L-cystathionine + H2O → 2-Oxobutanoate + L-cysteine + Ammonium | cytosol | 4.4.1.1 | DH56_RS09000 | -
O-succinylhomoserine lyase (elimination), reversible | H2O + O-Succinyl-L-homoserine ⇌ 2-Oxobutanoate + H+ + Ammonium + Succinate | cytosol | 4.2.99.9 | DH56_RS08610 | -
O-succinylhomoserine lyase reversible | L-cysteine + O-Succinyl-L-homoserine ⇌ L-cystathionine + H+ + Succinate | cytosol | 4.2.99.9 | DH56_RS08610 | -
cystathionine b-lyase | L-cystathionine + H2O → L-homocysteine + Ammonium + Pyruvate | cytosol | 4.4.1.8 | DH56_RS08605 | -
Methionine Synthase | 5-Methyltetrahydrofolate + L-homocysteine → H+ + L-methionine + 5,6,7,8-Tetrahydrofolate | cytosol | 2.1.1.13 | - | -
Methionine Adenosyltransferase | ATP + H2O + L-methionine → S-Adenosyl-L-methionine + phosphate + Diphosphate | cytosol | 2.5.1.6 | DH56_RS15425 | -
L-methionine-S-oxide reductase, reversible | L-Methionine Sulfoxide + Reduced thioredoxin ⇌ H2O + L-methionine + Oxidized thioredoxin | cytosol | 1.8.4.13, 1.8.4.14 | DH56_RS13430 or DH56_RS06745 | -
cysteine synthase (Thiosulfate) | O-Acetyl-L-serine + Reduced thioredoxin + thiosulfate(2-) ⇌ Acetate + L-cysteine + H+ + Sulfite + Oxidized thioredoxin | cytosol | 2.5.1.47 | DH56_RS15985 or DH56_RS07425 | -
Cysteine Desulfhydrase | L-cysteine + H2O → Hydrogen sulfide + Ammonium + Pyruvate | cytosol | 4.4.1.1 | DH56_RS09000 or DH56_RS08605 | -
cysteine synthase | O-Acetyl-L-serine + Hydrogen sulfide → Acetate + L-cysteine + H+ | cytosol | 2.5.1.47 | 931459.3.2330_5.peg or 931459.3.939_8.peg | -
O-Acetyl-L-homoserine succinate-lyase (adding cysteine) | O-Acetyl-L-homoserine + L-cysteine → Acetate + L-cystathionine + H+ | cytosol | 2.5.1.48 | 931459.3.858.peg | -
5 methyltetrahydropteroyltriglutamate homocysteine S methyltransferase | 5 Methyltetrahydropteroyltri L glutamate + L-homocysteine → L-methionine + Tetrahydropteroyltri L glutamate | cytosol | 2.1.1.14 | 931459.3.855_18.peg | -
homoserine O-trans-acetylase | Acetyl-CoA + L-homoserine ⇌ O-Acetyl-L-homoserine + CoA | cytosol | 2.3.1.31 | 931459.3.539.peg | -
Serine acetyltransferase (EC 2.3.1.30) | Acetyl-CoA + L-serine → O-Acetyl-L-serine + CoA | cytosol | 2.3.1.30 | 931459.3.1816_3.peg or 931459.3.972_1.peg | -
L-Serine Ammonia-Lyase Ec:4.3.1.17 | L-serine → Ammonium + Pyruvate | cytosol | 4.3.1.17 | DH56_RS06125 and DH56_RS06120 | -